iCN718 strain model 470.1345: Starch and sucrose metabolism
Organism: Acinetobacter baumannii strain 470.1345
3 reactions and 2 genes.

reaction | equation | compartment | EC | gene rule | PMID
TRE6PH: Trehalose-6-phosphate hydrolase | H2O + Alpha,alpha'-Trehalose 6-phosphate → D-Glucose 6-phosphate + D-Glucose | cytosol | 3.2.1.122, 3.2.1.93 | - | -
TRE6PS: Alpha,alpha-trehalose-phosphate synthase (UDP-forming) | D-Glucose 6-phosphate + UDPglucose ⇌ H+ + Alpha,alpha'-Trehalose 6-phosphate + UDP C9H11N2O12P2 | cytosol | 2.4.1.15 | ABAYE3007 | -
TRE6PP: Trehalose-phosphatase | H2O + Alpha,alpha'-Trehalose 6-phosphate → Phosphate + Trehalose | cytosol | 3.1.3.12 | ABAYE3006 | -

Genes: ABAYE3007, ABAYE3006